Cardiolipin Biosynthesis CL(a-13:0/a-25:0/i-22:0/i-13:0) (SMP0045229, PW046133)

Organism: Homo sapiens
Category: Disease

Description
Cardiolipin (CL) is an important component of the inner mitochondrial membrane where it constitutes about 20% of the total lipid composition. It is essential for the optimal function of numerous enzymes that are involved in mitochondrial energy metabolism. (Wikipedia) Cardiolipin biosynthesis occurs mainly in the mitochondria, but there also exists an alternative synthesis route for CDP-diacylglycerol that takes place in the endoplasmic reticulum. This second route may supplement this pathway. All membrane-localized enzymes are coloured dark green in the image. First, dihydroxyacetone phosphate (or glycerone phosphate) from glycolysis is used by the cytosolic enzyme glycerol-3-phosphate dehydrogenase [NAD(+)] to synthesize sn-glycerol 3-phosphate. Second, the mitochondrial outer membrane enzyme glycerol-3-phosphate acyltransferase esterifies an acyl-group to the sn-1 position of sn-glycerol 3-phosphate to form 1-acyl-sn-glycerol 3-phosphate (lysophosphatidic acid or LPA). Third, the enzyme 1-acyl-sn-glycerol-3-phosphate acyltransferase converts LPA into phosphatidic acid (PA or 1,2-diacyl-sn-glycerol 3-phosphate) by esterifying an acyl-group to the sn-2 position of the glycerol backbone. PA is then transferred to the inner mitochondrial membrane to continue cardiolipin synthesis. Fourth, magnesium-dependent phosphatidate cytidylyltransferase catalyzes the conversion of PA into CDP-diacylglycerol. Fifth, CDP-diacylglycerol--glycerol-3-phosphate 3-phosphatidyltransferase synthesizes phosphatidylglycerophosphate (PGP). Sixth, phosphatidylglycerophosphatase and protein-tyrosine phosphatase dephosphorylates PGP to form phosphatidylglycerol (PG). Last, cardiolipin synthase catalyzes the synthesis of cardiolipin by transferring a phosphatidyl group from a second CDP-diacylglycerol to PG. It requires a divalent metal cation cofactor. Newly synthesized cardiolipins undergo remodeling, a process carried out by the enzyme tafazzin. A mutated tafazzin gene disrupts this post-synthetic remodeling and causes Barth syndrome (BTHS), an X-linked human disease (PMID: 16973164). BTHS patients seem to lack acyl specificity and consequently, many potential cardiolipin species can exist (PMID: 16226238).

Proteins
Phosphatidate cytidylyltransferase 2 (CDS2, O95674); Cardiolipin synthase (CRLS1, Q9UJA2); CDP-diacylglycerol--glycerol-3-phosphate 3-phosphatidyltransferase, mitochondrial (PGS1, Q32NB8); Glycerol-3-phosphate acyltransferase 1, mitochondrial (GPAM, Q9HCL2); Glycerol-3-phosphate dehydrogenase [NAD(+)], cytoplasmic (GPD1, P21695); Phosphatidylglycerophosphatase and protein-tyrosine phosphatase 1 (PTPMT1, Q8WUK0); 1-acyl-sn-glycerol-3-phosphate acyltransferase epsilon (AGPAT5, Q9NUQ2)

Metabolites
Anteisopentacosanoyl-CoA; Anteisotridecanoyl-CoA; CDP-DG(a-13:0/a-25:0); CDP-DG(i-22:0/i-13:0); CL(a-13:0/a-25:0/i-22:0/i-13:0); Coenzyme A; Cytidine monophosphate; Cytidine triphosphate; Dihydroxyacetone phosphate; Glycerol 3-phosphate; Hydrogen Ion; LPA(a-13:0/0:0); NAD; NADH; PA(a-13:0/a-25:0); PG(a-13:0/a-25:0); PGP(a-13:0/a-25:0); Phosphate; Pyrophosphate; Water

Steps
1. NADH + Dihydroxyacetone phosphate + Hydrogen Ion => NAD + Glycerol 3-phosphate; catalyst: Glycerol-3-phosphate dehydrogenase [NAD(+)], cytoplasmic (GPD1)
2. Anteisotridecanoyl-CoA + Glycerol 3-phosphate => Coenzyme A + LPA(a-13:0/0:0); catalyst: Glycerol-3-phosphate acyltransferase 1, mitochondrial (GPAM)
3. Anteisopentacosanoyl-CoA + LPA(a-13:0/0:0) => Coenzyme A + PA(a-13:0/a-25:0); catalyst: 1-acyl-sn-glycerol-3-phosphate acyltransferase epsilon (AGPAT5)
4. Cytidine triphosphate + PA(a-13:0/a-25:0) => CDP-DG(a-13:0/a-25:0) + Pyrophosphate; catalyst: Phosphatidate cytidylyltransferase 2 (CDS2); EC 2.7.7.41
5. CDP-DG(a-13:0/a-25:0) + Glycerol 3-phosphate => PGP(a-13:0/a-25:0) + Cytidine monophosphate; catalyst: CDP-diacylglycerol--glycerol-3-phosphate 3-phosphatidyltransferase, mitochondrial (PGS1); EC 2.7.8.5
6. PGP(a-13:0/a-25:0) + Water => PG(a-13:0/a-25:0) + Phosphate; catalyst: Phosphatidylglycerophosphatase and protein-tyrosine phosphatase 1 (PTPMT1)
7. CDP-DG(i-22:0/i-13:0) + PG(a-13:0/a-25:0) => Cytidine monophosphate + CL(a-13:0/a-25:0/i-22:0/i-13:0); catalyst: Cardiolipin synthase (CRLS1)

Linked pathways
Glycolysis via Dihydroxyacetone phosphate

References
PMID 16678169, PMID 21173190, PMID 22409430, PMID 18238778, PMID 16460752, PMID 24549054, PMID 7772607, PMID 14702039, PMID 17974005